A KEGG organism pathway
Organism: Agromyces larvae (Prokaryotes > Bacteria > Actinomycetota > Agromyces) (part 4 of 7)
Derived from the reference map by orthology, which does not show that the pathway is active here.

Reaction sequence 60 (genes listed for only part of it):
3) Precursor Z <=> Molybdopterin. Precursor Z + 2 Thiocarboxy-[sulfur-carrier protein] <=> Molybdopterin + 2 Sulfur-carrier protein (R09395, EC 2.8.1.12). Catalysed by molybdopterin synthase catalytic subunit: MTO99_00250.
4) Molybdopterin <=> Adenylated molybdopterin. Reaction R09726. No gene is listed for this step.
5) Adenylated molybdopterin <=> Molybdoenzyme molybdenum cofactor. Adenylated molybdopterin + Molybdate <=> Molybdoenzyme molybdenum cofactor + AMP + H2O (R09735, EC 2.10.1.1). Catalysed by molybdopterin molybdotransferase: MTO99_00280.

Reaction sequence 61 (genes listed for only part of it):
1) AMP <=> IMP. Reaction R00181. No gene is listed for this step.
2) IMP <=> Inosine. IMP + H2O <=> Inosine + Orthophosphate (R01126, EC 3.1.3.5). Catalysed by 5'-nucleotidase: MTO99_09595, MTO99_11315; 5'-nucleotidase: MTO99_13110.
3) From the substrate of step 1: AMP <=> Adenosine. AMP + H2O <=> Adenosine + Orthophosphate (R00183, EC 3.1.3.5). Catalysed by 5'-nucleotidase: MTO99_09595, MTO99_11315; 5'-nucleotidase: MTO99_13110.
4) Adenosine <=> Inosine. Adenosine + H2O <=> Inosine + Ammonia (R01560, EC 3.5.4.4). Catalysed by adenosine deaminase: MTO99_01290.
5) Inosine <=> Hypoxanthine. Inosine + Orthophosphate <=> Hypoxanthine + alpha-D-Ribose 1-phosphate (R01863, EC 2.4.2.1). Catalysed by purine-nucleoside phosphorylase: MTO99_01310.
6) Hypoxanthine <=> Xanthine. Reaction R01768 or R01769. No gene is listed for this step.
7) Xanthine <=> Urate. Reaction R02103 or R02107. No gene is listed for this step.

Reaction sequence 62:
1) Chorismate <=> Prephenate (R01715, EC 5.4.99.5). Catalysed by chorismate mutase: MTO99_12760.
2) Prephenate <=> Phenylpyruvate. Prephenate <=> Phenylpyruvate + H2O + CO2 (R01373, EC 4.2.1.51). Catalysed by prephenate dehydratase: pheA (MTO99_16235).
3) Phenylpyruvate <=> L-Phenylalanine. L-Phenylalanine + 2-Oxoglutarate <=> Phenylpyruvate + L-Glutamate (R00694, EC 2.6.1.1, 2.6.1.9). Catalysed by aspartate aminotransferase: MTO99_17345; histidinol-phosphate aminotransferase: MTO99_02980, MTO99_14280.

Reaction sequence 63:
1) Chorismate <=> Prephenate. Reaction R01715 (MTO99_12760), as in step 1 of reaction sequence 62.
2) Prephenate <=> 3-(4-Hydroxyphenyl)pyruvate. Prephenate + NAD+ <=> 3-(4-Hydroxyphenyl)pyruvate + CO2 + NADH + H+ (R01728, EC 1.3.1.12). Catalysed by prephenate dehydrogenase: MTO99_03220.
3) 3-(4-Hydroxyphenyl)pyruvate <=> L-Tyrosine. L-Tyrosine + 2-Oxoglutarate <=> 3-(4-Hydroxyphenyl)pyruvate + L-Glutamate (R00734, EC 2.6.1.1, 2.6.1.9). Catalysed by aspartate aminotransferase: MTO99_17345; histidinol-phosphate aminotransferase: MTO99_02980, MTO99_14280.

Reaction sequence 64:
1) Dimethylallyl diphosphate + Isopentenyl diphosphate <=> Geranyl diphosphate. Dimethylallyl diphosphate + Isopentenyl diphosphate <=> Diphosphate + Geranyl diphosphate (R01658, EC 2.5.1.1). Catalysed by geranylgeranyl diphosphate synthase, type I: MTO99_03505.
2) Geranyl diphosphate + Isopentenyl diphosphate <=> trans,trans-Farnesyl diphosphate. Geranyl diphosphate + Isopentenyl diphosphate <=> Diphosphate + trans,trans-Farnesyl diphosphate (R02003, EC 2.5.1.10). Catalysed by geranylgeranyl diphosphate synthase, type I: MTO99_03505.
3) trans,trans-Farnesyl diphosphate + Isopentenyl diphosphate <=> Geranylgeranyl diphosphate. trans,trans-Farnesyl diphosphate + Isopentenyl diphosphate <=> Diphosphate + Geranylgeranyl diphosphate (R02061, EC 2.5.1.29). Catalysed by geranylgeranyl diphosphate synthase, type I: MTO99_03505.

Reaction sequence 65 (genes listed for only part of it):
1) Tetrahydrofolate <=> 5,10-Methylenetetrahydrofolate. 5,10-Methylenetetrahydrofolate + Glycine + H2O <=> Tetrahydrofolate + L-Serine (R00945, EC 2.1.2.1). Catalysed by glycine hydroxymethyltransferase: MTO99_09900.
2) 5,10-Methylenetetrahydrofolate <=> 5,10-Methenyltetrahydrofolate. 5,10-Methylenetetrahydrofolate + NADP+ <=> 5,10-Methenyltetrahydrofolate + NADPH (R01220, EC 1.5.1.5). Catalysed by methylenetetrahydrofolate dehydrogenase (NADP+) / methenyltetrahydrofolate cyclohydrolase: MTO99_09895.
3) 5,10-Methenyltetrahydrofolate <=> 10-Formyltetrahydrofolate. 5,10-Methenyltetrahydrofolate + H2O <=> 10-Formyltetrahydrofolate + H+ (R01655, EC 3.5.4.9). Catalysed by methylenetetrahydrofolate dehydrogenase (NADP+) / methenyltetrahydrofolate cyclohydrolase: MTO99_09895.
4) 10-Formyltetrahydrofolate <=> Tetrahydrofolate. Reaction R00943. No gene is listed for this step.

Reaction sequence 66 (genes listed for only part of it):
1) Sulfate <=> Adenylyl sulfate. ATP + Sulfate <=> Diphosphate + Adenylyl sulfate (R00529, EC 2.7.7.4). Catalysed by sulfate adenylyltransferase subunit 1: MTO99_13905; sulfate adenylyltransferase subunit 2: cysD (MTO99_13900).
2) Adenylyl sulfate <=> 3'-Phosphoadenylyl sulfate. Reaction R00509. No gene is listed for this step.
3) 3'-Phosphoadenylyl sulfate <=> Sulfite. Thioredoxin + 3'-Phosphoadenylyl sulfate <=> Thioredoxin disulfide + Sulfite + Adenosine 3',5'-bisphosphate (R02021, EC 1.8.4.8). Catalysed by phosphoadenosine phosphosulfate reductase: MTO99_13895.
4) Sulfite <=> Hydrogen sulfide. Hydrogen sulfide + 6 Oxidized ferredoxin + 3 H2O <=> Sulfite + 6 Reduced ferredoxin + 6 H+ (R00859, EC 1.8.7.1). Catalysed by sulfite reductase (ferredoxin): MTO99_13890.

Reaction sequence 67 (genes listed for only part of it):
1) Pyruvate <=> (R)-2-Methylmalate. Reaction R07399. No gene is listed for this step.
2) (R)-2-Methylmalate <=> 2-Methylmaleate. (R)-2-Methylmalate <=> 2-Methylmaleate + H2O (R03896, EC 4.2.1.35). Catalysed by 3-isopropylmalate/(R)-2-methylmalate dehydratase large subunit: leuC; 3-isopropylmalate/(R)-2-methylmalate dehydratase small subunit: leuD.
3) 2-Methylmaleate <=> D-erythro-3-Methylmalate. 2-Methylmaleate + H2O <=> D-erythro-3-Methylmalate (R03898, EC 4.2.1.35). Catalysed by 3-isopropylmalate/(R)-2-methylmalate dehydratase large subunit: leuC; 3-isopropylmalate/(R)-2-methylmalate dehydratase small subunit: leuD.
4) D-erythro-3-Methylmalate <=> 2-Oxobutanoate. 2-Oxobutanoate + CO2 + NADH + H+ <=> D-erythro-3-Methylmalate + NAD+ (R00994, EC 1.1.1.85). Catalysed by 3-isopropylmalate dehydrogenase: MTO99_06680.

Reaction sequence 68 (genes listed for only part of it):
1) D-Glucose 1-phosphate <=> ADP-glucose. ATP + D-Glucose 1-phosphate <=> Diphosphate + ADP-glucose (R00948, EC 2.7.7.27). Catalysed by glucose-1-phosphate adenylyltransferase: glgC (MTO99_04890).
2) ADP-glucose <=> Amylose. Reaction R02421. No gene is listed for this step.
3) Amylose <=> Starch (R02110, EC 2.4.1.18). Catalysed by 1,4-alpha-glucan branching enzyme: glgB (MTO99_06145).
4) Starch <=> Maltodextrin. Starch + n H2O <=> (n+1) Maltodextrin (R11261, EC 3.2.1.68). Catalysed by isoamylase: glgX (MTO99_06125).
5) Maltodextrin <=> 1-alpha-D-[(1->4)-alpha-D-Glucosyl](n-1)-alpha-D-glucopyranoside. Reaction R01824. No gene is listed for this step.
6) 1-alpha-D-[(1->4)-alpha-D-Glucosyl](n-1)-alpha-D-glucopyranoside <=> alpha,alpha-Trehalose. Reaction R11256. No gene is listed for this step.

Reaction sequence 69 (genes listed for only part of it):
1) Betaine <=> N,N-Dimethylglycine. Reaction R13016. No gene is listed for this step.
2) N,N-Dimethylglycine <=> Sarcosine. Reaction R01564 or R01565 or R13028. No gene is listed for this step.
3) Sarcosine <=> Glycine. Sarcosine + H2O + Oxygen <=> Glycine + Formaldehyde + Hydrogen peroxide (R00610, EC 1.5.3.1). Catalysed by sarcosine oxidase: solA (MTO99_18525).
4) Glycine <=> L-Serine. Reaction R00945 (MTO99_09900), as in step 1 of reaction sequence 65.
5) L-Serine <=> Pyruvate. L-Serine <=> Pyruvate + Ammonia (R00220, EC 4.3.1.17, 4.3.1.19). Catalysed by L-serine dehydratase: MTO99_08695; threonine dehydratase: ilvA (MTO99_08130).

Reaction sequence 70 (genes listed for only part of it):
1) 5-(2-Hydroxyethyl)-4-methylthiazole <=> 4-Methyl-5-(2-phosphooxyethyl)thiazole. Reaction R04448. No gene is listed for this step.
2) New starting compound: 4-Amino-5-hydroxymethyl-2-methylpyrimidine <=> 4-Amino-2-methyl-5-(phosphooxymethyl)pyrimidine. ATP + 4-Amino-5-hydroxymethyl-2-methylpyrimidine <=> ADP + 4-Amino-2-methyl-5-(phosphooxymethyl)pyrimidine (R03471, EC 2.7.1.49). Catalysed by hydroxymethylpyrimidine kinase / phosphomethylpyrimidine kinase / thiamine-phosphate diphosphorylase: MTO99_12015.
3) 4-Amino-2-methyl-5-(phosphooxymethyl)pyrimidine <=> 4-Amino-5-hydroxymethyl-2-methylpyrimidine diphosphate. ATP + 4-Amino-2-methyl-5-(phosphooxymethyl)pyrimidine <=> ADP + 4-Amino-5-hydroxymethyl-2-methylpyrimidine diphosphate (R04509, EC 2.7.4.7). Catalysed by hydroxymethylpyrimidine kinase / phosphomethylpyrimidine kinase / thiamine-phosphate diphosphorylase: MTO99_12015.
4) 4-Amino-5-hydroxymethyl-2-methylpyrimidine diphosphate + 4-Methyl-5-(2-phosphooxyethyl)thiazole <=> Thiamin monophosphate. 4-Amino-5-hydroxymethyl-2-methylpyrimidine diphosphate + 4-Methyl-5-(2-phosphooxyethyl)thiazole <=> Diphosphate + Thiamin monophosphate (R03223, EC 2.5.1.3). Catalysed by hydroxymethylpyrimidine kinase / phosphomethylpyrimidine kinase / thiamine-phosphate diphosphorylase: MTO99_12015.

Reaction sequence 71:
1) Starch <=> D-Glucose 1-phosphate. Starch + Orthophosphate <=> Amylose + D-Glucose 1-phosphate (R02111, EC 2.4.1.1). Catalysed by glycogen phosphorylase: glgP (MTO99_06135).
2) D-Glucose 1-phosphate <=> D-Glucose 6-phosphate (R08639, EC 5.4.2.2). Catalysed by phosphoglucomutase: pgm.

Reaction sequence 72 (genes listed for only part of it):
1) GMP <=> Guanosine. GMP + H2O <=> Guanosine + Orthophosphate (R01227, EC 3.1.3.5). Catalysed by 5'-nucleotidase: MTO99_09595, MTO99_11315; 5'-nucleotidase: MTO99_13110.
2) Guanosine <=> Guanine. Guanosine + Orthophosphate <=> Guanine + alpha-D-Ribose 1-phosphate (R02147, EC 2.4.2.1). Catalysed by purine-nucleoside phosphorylase: MTO99_01310.
3) Guanine <=> Xanthine. Reaction R01676. No gene is listed for this step.
4) Xanthine <=> Urate. Reaction R02103 or R02107. No gene is listed for this step.

Reaction sequence 73 (genes listed for only part of it):
1) 6-Sulfo-beta-D-quinovose <=> 6-Deoxy-6-sulfo-D-fructose. Reaction R10765. No gene is listed for this step.
2) 6-Deoxy-6-sulfo-D-fructose <=> 6-Deoxy-6-sulfo-D-fructose 1-phosphate. ATP + 6-Deoxy-6-sulfo-D-fructose <=> ADP + 6-Deoxy-6-sulfo-D-fructose 1-phosphate (R10970, EC 2.7.1.184). Catalysed by sulfofructose kinase: MTO99_08450.
3) 6-Deoxy-6-sulfo-D-fructose 1-phosphate <=> (2S)-3-Sulfolactaldehyde. 6-Deoxy-6-sulfo-D-fructose 1-phosphate <=> Glycerone phosphate + (2S)-3-Sulfolactaldehyde (R10760, EC 4.1.2.57). Catalysed by sulfofructosephosphate aldolase: MTO99_08445.
4) (2S)-3-Sulfolactaldehyde <=> (2S)-2,3-Dihydroxypropane-1-sulfonate. Reaction R10719. No gene is listed for this step.

Further reactions:
- Acetoacetyl-[acp] <=> (3R)-3-Hydroxybutanoyl-[acyl-carrier protein]. (3R)-3-Hydroxybutanoyl-[acyl-carrier protein] + NADP+ <=> Acetoacetyl-[acp] + NADPH + H+ (R04533, EC 1.1.1.100). Catalysed by 3-oxoacyl-[acyl-carrier protein] reductase: MTO99_04800, MTO99_04905, fabG (MTO99_11510).
- Butyryl-[acp] + Malonyl-[acyl-carrier protein] <=> 3-Oxohexanoyl-[acp]. Butyryl-[acp] + Malonyl-[acyl-carrier protein] <=> 3-Oxohexanoyl-[acp] + CO2 + Acyl-carrier protein (R04952, EC 2.3.1.179). Catalysed by 3-oxoacyl-[acyl-carrier-protein] synthase II: MTO99_04295.
- 3-Oxohexanoyl-[acp] <=> (3R)-3-Hydroxyhexanoyl-[acyl-carrier protein]. (3R)-3-Hydroxyhexanoyl-[acyl-carrier protein] + NADP+ <=> 3-Oxohexanoyl-[acp] + NADPH + H+ (R04953, EC 1.1.1.100). Catalysed by 3-oxoacyl-[acyl-carrier protein] reductase: MTO99_04800, MTO99_04905, fabG.
- Hexanoyl-[acp] + Malonyl-[acyl-carrier protein] <=> 3-Oxooctanoyl-[acp]. Hexanoyl-[acp] + Malonyl-[acyl-carrier protein] <=> 3-Oxooctanoyl-[acp] + CO2 + Acyl-carrier protein (R04957, EC 2.3.1.179). Catalysed by 3-oxoacyl-[acyl-carrier-protein] synthase II: MTO99_04295.
- 3-Oxooctanoyl-[acp] <=> (3R)-3-Hydroxyoctanoyl-[acyl-carrier protein]. (3R)-3-Hydroxyoctanoyl-[acyl-carrier protein] + NADP+ <=> 3-Oxooctanoyl-[acp] + NADPH + H+ (R04536, EC 1.1.1.100). Catalysed by 3-oxoacyl-[acyl-carrier protein] reductase: MTO99_04800, MTO99_04905, fabG.
- Octanoyl-[acp] + Malonyl-[acyl-carrier protein] <=> 3-Oxodecanoyl-[acp]. Octanoyl-[acp] + Malonyl-[acyl-carrier protein] <=> 3-Oxodecanoyl-[acp] + CO2 + Acyl-carrier protein (R04960, EC 2.3.1.179). Catalysed by 3-oxoacyl-[acyl-carrier-protein] synthase II: MTO99_04295.
- 3-Oxodecanoyl-[acp] <=> (3R)-3-Hydroxydecanoyl-[acyl-carrier protein]. (3R)-3-Hydroxydecanoyl-[acyl-carrier protein] + NADP+ <=> 3-Oxodecanoyl-[acp] + NADPH (R04534, EC 1.1.1.100). Catalysed by 3-oxoacyl-[acyl-carrier protein] reductase: MTO99_04800, MTO99_04905, fabG.
- Decanoyl-[acp] + Malonyl-[acyl-carrier protein] <=> 3-Oxododecanoyl-[acp]. Decanoyl-[acp] + Malonyl-[acyl-carrier protein] <=> 3-Oxododecanoyl-[acp] + CO2 + Acyl-carrier protein (R04963, EC 2.3.1.179). Catalysed by 3-oxoacyl-[acyl-carrier-protein] synthase II: MTO99_04295.
- 3-Oxododecanoyl-[acp] <=> (3R)-3-Hydroxydodecanoyl-[acyl-carrier protein]. (3R)-3-Hydroxydodecanoyl-[acyl-carrier protein] + NADP+ <=> 3-Oxododecanoyl-[acp] + NADPH + H+ (R04964, EC 1.1.1.100). Catalysed by 3-oxoacyl-[acyl-carrier protein] reductase: MTO99_04800, MTO99_04905, fabG.
- Dodecanoyl-[acyl-carrier protein] + Malonyl-[acyl-carrier protein] <=> 3-Oxotetradecanoyl-[acp]. Dodecanoyl-[acyl-carrier protein] + Malonyl-[acyl-carrier protein] <=> 3-Oxotetradecanoyl-[acp] + CO2 + Acyl-carrier protein (R04726, EC 2.3.1.179). Catalysed by 3-oxoacyl-[acyl-carrier-protein] synthase II: MTO99_04295.
- 3-Oxotetradecanoyl-[acp] <=> (3R)-3-Hydroxytetradecanoyl-[acyl-carrier protein]. (3R)-3-Hydroxytetradecanoyl-[acyl-carrier protein] + NADP+ <=> 3-Oxotetradecanoyl-[acp] + NADPH + H+ (R04566, EC 1.1.1.100). Catalysed by 3-oxoacyl-[acyl-carrier protein] reductase: MTO99_04800, MTO99_04905, fabG.
- Tetradecanoyl-[acp] + Malonyl-[acyl-carrier protein] <=> 3-Oxohexadecanoyl-[acp]. Tetradecanoyl-[acp] + Malonyl-[acyl-carrier protein] <=> 3-Oxohexadecanoyl-[acp] + CO2 + Acyl-carrier protein (R04968, EC 2.3.1.179). Catalysed by 3-oxoacyl-[acyl-carrier-protein] synthase II: MTO99_04295.
- 3-Oxohexadecanoyl-[acp] <=> (3R)-3-Hydroxypalmitoyl-[acyl-carrier protein]. (3R)-3-Hydroxypalmitoyl-[acyl-carrier protein] + NADP+ <=> 3-Oxohexadecanoyl-[acp] + NADPH + H+ (R04543, EC 1.1.1.100). Catalysed by 3-oxoacyl-[acyl-carrier protein] reductase: MTO99_04800, MTO99_04905, fabG.
- 3-Hydroxypropionyl-CoA <=> Propenoyl-CoA. 3-Hydroxypropionyl-CoA <=> Propenoyl-CoA + H2O (R03045, EC 4.2.1.17). Catalysed by 3-hydroxyacyl-CoA dehydrogenase / enoyl-CoA hydratase / 3-hydroxybutyryl-CoA epimerase: MTO99_12790.
- Propanoyl-CoA <=> (S)-Methylmalonyl-CoA. ATP + Propanoyl-CoA + HCO3- <=> ADP + Orthophosphate + (S)-Methylmalonyl-CoA (R01859, EC 6.4.1.3). Catalysed by acetyl-CoA/propionyl-CoA/long-chain acyl-CoA carboxylase, biotin carboxylase, biotin carboxyl carrier protein: MTO99_01330; propionyl-CoA/long-chain acyl-CoA carboxylase carboxyl transferase subunit: MTO99_01370.
- Catechol <=> 2-Hydroxymuconate semialdehyde. Catechol + Oxygen <=> 2-Hydroxymuconate semialdehyde (R00816, EC 1.13.11.2). Catalysed by catechol 2,3-dioxygenase: MTO99_12555.
- 4-Methylcatechol <=> 2-Hydroxy-5-methyl-cis,cis-muconic semialdehyde. 4-Methylcatechol + Oxygen <=> 2-Hydroxy-5-methyl-cis,cis-muconic semialdehyde (R05295, EC 1.13.11.2). Catalysed by catechol 2,3-dioxygenase: MTO99_12555.
- OPC8-CoA <=> trans-2-Enoyl-OPC8-CoA. OPC8-CoA + FAD <=> trans-2-Enoyl-OPC8-CoA + FADH2 (R07888, EC 1.3.3.6). Catalysed by acyl-CoA oxidase: MTO99_11285.
- 3-Oxo-OPC8-CoA <=> OPC6-CoA. OPC6-CoA + Acetyl-CoA <=> CoA + 3-Oxo-OPC8-CoA (R07891, EC 2.3.1.16). Catalysed by acetyl-CoA acyltransferase: MTO99_01060, MTO99_05695.
- OPC6-CoA <=> trans-2-Enoyl-OPC6-CoA. OPC6-CoA + FAD <=> trans-2-Enoyl-OPC6-CoA + FADH2 (R07892, EC 1.3.3.6). Catalysed by acyl-CoA oxidase: MTO99_11285.
- 3-Oxo-OPC6-CoA <=> OPC4-CoA. OPC4-CoA + Acetyl-CoA <=> CoA + 3-Oxo-OPC6-CoA (R07895, EC 2.3.1.16). Catalysed by acetyl-CoA acyltransferase: MTO99_01060, MTO99_05695.
- OPC4-CoA <=> trans-2-Enoyl-OPC4-CoA. OPC4-CoA + FAD <=> trans-2-Enoyl-OPC4-CoA + FADH2 (R07896, EC 1.3.3.6). Catalysed by acyl-CoA oxidase: MTO99_11285.
- 3-Oxo-OPC4-CoA <=> (+)-7-Isojasmonic acid CoA. (+)-7-Isojasmonic acid CoA + Acetyl-CoA <=> CoA + 3-Oxo-OPC4-CoA (R07899, EC 2.3.1.16). Catalysed by acetyl-CoA acyltransferase: MTO99_01060, MTO99_05695.
- 2-Oxoglutarate <=> L-Glutamate. L-Glutamate + NADP+ + H2O <=> 2-Oxoglutarate + Ammonia + NADPH + H+ (R00248, EC 1.4.1.13, 1.4.1.4). Catalysed by glutamate dehydrogenase (NADP+): gdhA (MTO99_15935); glutamate synthase (NADPH) large chain: gltB (MTO99_05300); glutamate synthase (NADPH) small chain: MTO99_05295.
- D-Erythrose 4-phosphate + Glycerone phosphate <=> Sedoheptulose 1,7-bisphosphate. Sedoheptulose 1,7-bisphosphate <=> Glycerone phosphate + D-Erythrose 4-phosphate (R01829, EC 4.1.2.13). Catalysed by fructose-bisphosphate aldolase, class II: fbaA.
- Chorismate <=> 2-Amino-2-deoxyisochorismate. 2-Amino-2-deoxyisochorismate + L-Glutamate <=> Chorismate + L-Glutamine (R08956, EC 2.6.1.86). Catalysed by 2-amino-4-deoxychorismate synthase: MTO99_07870.
- 5-Methylphenazine-1-carboxylate <=> Pyocyanine. 5-Methylphenazine-1-carboxylate + NADH + Oxygen <=> Pyocyanine + NAD+ + CO2 + H2O (R11346, EC 1.14.13.218). Catalysed by 5-methylphenazine-1-carboxylate 1-monooxygenase: MTO99_14110.
- Dolichyl phosphate D-mannose + [Protein]-L-serine <=> (Man)1 (Ser/Thr)1. Dolichyl phosphate D-mannose + [Protein]-L-serine <=> Dolichyl phosphate + G13027 (R07620, EC 2.4.1.109). Catalysed by dolichyl-phosphate-mannose-protein mannosyltransferase: MTO99_08600.
- 5-Aminopentanoate <=> 5-Oxopentanoate. 5-Aminopentanoate + 2-Oxoglutarate <=> 5-Oxopentanoate + L-Glutamate (R02274, EC 2.6.1.48). Catalysed by 4-aminobutyrate aminotransferase / (S)-3-amino-2-methylpropionate transaminase / 5-aminovalerate transaminase: gabT.
- 5-Oxopentanoate <=> Glutarate. 5-Oxopentanoate + NAD+ + H2O <=> Glutarate + NADH + H+ (R02401, EC 1.2.1.20). Catalysed by succinate-semialdehyde dehydrogenase / glutarate-semialdehyde dehydrogenase: MTO99_07680, MTO99_17220, MTO99_17440.
- (S)-2-Hydroxyglutarate <=> 2-Oxoglutarate. (S)-2-Hydroxyglutarate + Quinone <=> 2-Oxoglutarate + Hydroquinone (R12217, EC 1.1.5.13). Catalysed by (S)-2-hydroxyglutarate dehydrogenase: lhgO (MTO99_12615).
- Glutaryl-CoA <=> Crotonoyl-CoA. Glutaryl-CoA + Electron-transferring flavoprotein <=> Crotonoyl-CoA + Reduced electron-transferring flavoprotein + CO2 (R02488, EC 1.3.8.6). Catalysed by glutaryl-CoA dehydrogenase: MTO99_01590, MTO99_11605, MTO99_17450.
- L-2-Aminoadipate <=> 2-Oxoadipate. L-2-Aminoadipate + 2-Oxoglutarate <=> 2-Oxoadipate + L-Glutamate (R01939, EC 2.6.1.39). Catalysed by 2-aminoadipate transaminase: MTO99_14555.
- D-Glycerate <=> 2-Phospho-D-glycerate. D-Glycerate + ATP <=> 2-Phospho-D-glycerate + ADP (R08572, EC 2.7.1.165). Catalysed by glycerate 2-kinase: MTO99_19020.
- 2-Phosphoglycolate <=> Glycolate. 2-Phosphoglycolate + H2O <=> Glycolate + Orthophosphate (R01334, EC 3.1.3.18). Catalysed by phosphoglycolate phosphatase: MTO99_15375.
- Glycolate + Oxygen <=> Glyoxylate + Hydrogen peroxide (R00475, EC 1.1.3.15). Catalysed by glycolate dehydrogenase FAD-linked subunit: MTO99_02535.
- Glyoxylate + L-Glutamate <=> 2-Oxoglutarate + Glycine. Glycine + 2-Oxoglutarate <=> Glyoxylate + L-Glutamate (R00372, EC 2.6.1.-). Catalysed by 2-aminoadipate transaminase: MTO99_14555.
- Glyoxylate <=> Glycine. L-Alanine + Glyoxylate <=> Pyruvate + Glycine (R00369, EC 2.6.1.-). Catalysed by 2-aminoadipate transaminase: MTO99_14555.
- Malonyl-[acp] methyl ester <=> 3-Ketoglutaryl-[acp] methyl ester. Malonyl-[acp] methyl ester + Malonyl-[acyl-carrier protein] <=> 3-Ketoglutaryl-[acp] methyl ester + CO2 + Acyl-carrier protein (R10115, EC 2.3.1.179). Catalysed by 3-oxoacyl-[acyl-carrier-protein] synthase II: MTO99_04295.
- 3-Ketoglutaryl-[acp] methyl ester <=> 3-Hydroxyglutaryl-[acp] methyl ester. 3-Ketoglutaryl-[acp] methyl ester + NADPH + H+ <=> 3-Hydroxyglutaryl-[acp] methyl ester + NADP+ (R10116, EC 1.1.1.100). Catalysed by 3-oxoacyl-[acyl-carrier protein] reductase: MTO99_04800, MTO99_04905, fabG.
- Glutaryl-[acp] methyl ester <=> 3-Ketopimeloyl-[acp] methyl ester. Glutaryl-[acp] methyl ester + Malonyl-[acyl-carrier protein] <=> 3-Ketopimeloyl-[acp] methyl ester + CO2 + Acyl-carrier protein (R10119, EC 2.3.1.179). Catalysed by 3-oxoacyl-[acyl-carrier-protein] synthase II: MTO99_04295.
- 3-Ketopimeloyl-[acp] methyl ester <=> 3-Hydroxypimeloyl-[acp] methyl ester. 3-Ketopimeloyl-[acp] methyl ester + NADPH + H+ <=> 3-Hydroxypimeloyl-[acp] methyl ester + NADP+ (R10120, EC 1.1.1.100). Catalysed by 3-oxoacyl-[acyl-carrier protein] reductase: MTO99_04800, MTO99_04905, fabG.
- 4-Amino-5-hydroxymethyl-2-methylpyrimidine diphosphate + 2-(2-Carboxy-4-methylthiazol-5-yl)ethyl phosphate <=> Thiamin monophosphate. 4-Amino-5-hydroxymethyl-2-methylpyrimidine diphosphate + 2-(2-Carboxy-4-methylthiazol-5-yl)ethyl phosphate <=> Thiamin monophosphate + Diphosphate + CO2 (R10712, EC 2.5.1.3). Catalysed by hydroxymethylpyrimidine kinase / phosphomethylpyrimidine kinase / thiamine-phosphate diphosphorylase: MTO99_12015.
- Thiamin monophosphate <=> Thiamin diphosphate. ATP + Thiamin monophosphate <=> ADP + Thiamin diphosphate (R00617, EC 2.7.4.16). Catalysed by thiamine-monophosphate kinase: thiL (MTO99_06490).
- 2-Methoxy-6-all-trans-polyprenyl-1,4-benzoquinol <=> 5-Methoxy-2-methyl-3-(all-trans-polyprenyl)benzene-1,4-diol. S-Adenosyl-L-methionine + 2-Methoxy-6-all-trans-polyprenyl-1,4-benzoquinol <=> S-Adenosyl-L-homocysteine + 5-Methoxy-2-methyl-3-(all-trans-polyprenyl)benzene-1,4-diol (R09737, EC 2.1.1.201). Catalysed by demethylmenaquinone methyltransferase / 2-methoxy-6-polyprenyl-1,4-benzoquinol methylase: MTO99_16770.
- UDP-glucose <=> UDP-glucuronate. UDP-glucose + H2O + 2 NAD+ <=> UDP-glucuronate + 2 NADH + 2 H+ (R00286, EC 1.1.1.22). Catalysed by UDPglucose 6-dehydrogenase: MTO99_00665, MTO99_00680.
- Xylitol <=> D-Xylulose. Xylitol + NAD+ <=> D-Xylulose + NADH + H+ (R01896, EC 1.1.1.14). Catalysed by L-iditol 2-dehydrogenase: MTO99_08405.
- D-Xylulose <=> D-Xylulose 5-phosphate. ATP + D-Xylulose <=> ADP + D-Xylulose 5-phosphate (R01639, EC 2.7.1.17). Catalysed by xylulokinase: xylB (MTO99_00035).
- trans-Cinnamate <=> cis-3-(3-Carboxyethenyl)-3,5-cyclohexadiene-1,2-diol. trans-Cinnamate + Oxygen + NADH + H+ <=> cis-3-(3-Carboxyethenyl)-3,5-cyclohexadiene-1,2-diol + NAD+ (R06783, EC 1.14.12.19). Catalysed by 3-phenylpropionate/trans-cinnamate dioxygenase ferredoxin reductase component: MTO99_09040; 3-phenylpropionate/trans-cinnamate dioxygenase ferredoxin component: MTO99_05140.
- 4-Methylbenzyl alcohol <=> p-Tolualdehyde. 4-Methylbenzyl alcohol + NAD+ <=> p-Tolualdehyde + NADH + H+ (R05282, EC 1.1.1.90). Catalysed by aryl-alcohol dehydrogenase: MTO99_12850.
- 2-Methylbenzyl alcohol <=> 2-Methylbenzaldehyde. 2-Methylbenzyl alcohol + NAD+ <=> 2-Methylbenzaldehyde + NADH + H+ (R05348, EC 1.1.1.90). Catalysed by aryl-alcohol dehydrogenase: MTO99_12850.
- 3-Methylbenzyl alcohol <=> 3-Methylbenzaldehyde. 3-Methylbenzyl alcohol + NAD+ <=> 3-Methylbenzaldehyde + NADH + H+ (R05347, EC 1.1.1.90). Catalysed by aryl-alcohol dehydrogenase: MTO99_12850.
- (GlcA)2 (GlcNAc)2 (S)2 <=> (GlcA)2 (GlcNAc)1 (S)2. G13038 + H2O <=> G13039 + N-Acetyl-D-glucosamine (R07816, EC 3.2.1.50). Catalysed by alpha-N-acetylglucosaminidase: MTO99_01055.
- L-Galactose <=> L-Galactono-1,4-lactone. L-Galactose + NAD+ <=> L-Galactono-1,4-lactone + NADH + H+ (R07675, EC 1.1.1.122). Catalysed by D-threo-aldose 1-dehydrogenase: MTO99_02495.
- Oxaloacetate <=> L-Aspartate. L-Aspartate + 2-Oxoglutarate <=> Oxaloacetate + L-Glutamate (R00355, EC 2.6.1.1). Catalysed by aspartate aminotransferase: MTO99_17345.
- (6Z,9Z,12Z,15Z,18Z,21Z)-Tetracosahexaenoyl-CoA => (2E,6Z,9Z,12Z,15Z,18Z,21Z)-Tetracosaheptaenoyl-CoA. (6Z,9Z,12Z,15Z,18Z,21Z)-Tetracosahexaenoyl-CoA + Oxygen <=> (2E,6Z,9Z,12Z,15Z,18Z,21Z)-Tetracosaheptaenoyl-CoA + Hydrogen peroxide (R07934, EC 1.3.3.6). Catalysed by acyl-CoA oxidase: MTO99_11285.
- (6Z,9Z,12Z,15Z,18Z)-Tetracosapentaenoyl-CoA => (2E,6Z,9Z,12Z,15Z,18Z)-Tetracosahexaenoyl-CoA. (6Z,9Z,12Z,15Z,18Z)-Tetracosapentaenoyl-CoA + Oxygen <=> (2E,6Z,9Z,12Z,15Z,18Z)-Tetracosahexaenoyl-CoA + Hydrogen peroxide (R07950, EC 1.3.3.6). Catalysed by acyl-CoA oxidase: MTO99_11285.
- Anthraniloyl-CoA <=> 2-Methylquinolin-4-ol. Anthraniloyl-CoA + 2 Malonyl-CoA <=> 2-Methylquinolin-4-ol + 3 CO2 + 3 CoA (R12049, EC 2.3.1.-). Catalysed by acyl carrier protein: MTO99_04300.
- Indoleglycerol phosphate <=> Indole. Indoleglycerol phosphate <=> Indole + D-Glyceraldehyde 3-phosphate (R02340, EC 4.2.1.20). Catalysed by tryptophan synthase alpha chain: trpA; tryptophan synthase beta chain: trpB.
- Acetate <=> Acetyl-CoA. ATP + Acetate + CoA <=> AMP + Diphosphate + Acetyl-CoA (R00235, EC 6.2.1.1). Catalysed by acetyl-CoA synthetase: acs (MTO99_00710), acs (MTO99_13515).
- L-Gulonate <=> L-Gulono-1,4-lactone. L-Gulono-1,4-lactone + H2O <=> L-Gulonate (R02933, EC 3.1.1.17). Catalysed by gluconolactonase: MTO99_08380.
- 5,10-Methylenetetrahydrofolate <=> 5-Methyltetrahydrofolate. 5-Methyltetrahydrofolate + NAD+ <=> 5,10-Methylenetetrahydrofolate + NADH + H+ (R07168, EC 1.5.1.54). Catalysed by methylenetetrahydrofolate reductase (NADH): MTO99_02955.
- 2-Oxo-3-hydroxy-4-phosphobutanoate <=> O-Phospho-4-hydroxy-L-threonine. O-Phospho-4-hydroxy-L-threonine + 2-Oxoglutarate <=> 2-Oxo-3-hydroxy-4-phosphobutanoate + L-Glutamate (R05085, EC 2.6.1.52). Catalysed by phosphoserine aminotransferase: serC.
- D-Galactonate <=> 2-Dehydro-3-deoxy-D-galactonate. D-Galactonate <=> 2-Dehydro-3-deoxy-D-galactonate + H2O (R03033, EC 4.2.1.6). Catalysed by galactonate dehydratase: MTO99_08355.
- Thiamin monophosphate <=> Thiamine. Thiamin monophosphate + H2O <=> Thiamine + Orthophosphate (R02135, EC 3.1.3.1, 3.1.3.100). Catalysed by alkaline phosphatase: phoA; ribosome biogenesis GTPase / thiamine phosphate phosphatase: rsgA (MTO99_01765).
- 2-trans,6-trans-Farnesal <=> Farnesoic acid. 2-trans,6-trans-Farnesal + NAD+ + H2O <=> Farnesoic acid + NADH + H+ (R08146, EC 1.2.1.3). Catalysed by aldehyde dehydrogenase (NAD+): MTO99_02390.
- L-Threonine <=> 2-Oxobutanoate. L-Threonine <=> 2-Oxobutanoate + Ammonia (R00996, EC 4.3.1.19). Catalysed by threonine dehydratase: ilvA.
- (Gal)1 (GlcNAc)2 (S)1 <=> (Gal)1 (GlcNAc)1 (S)1. G13074 + H2O <=> G01391 + N-Acetyl-D-glucosamine (R07809, EC 3.2.1.52). Catalysed by hexosaminidase: MTO99_09905, MTO99_16255, MTO99_16570.
- (Gal)1 (GlcNAc)2 (S)2 <=> (Gal)1 (GlcNAc)1 (S)1. G13073 + H2O <=> G01391 + N-Acetyl-D-glucosamine 6-sulfate (R07810, EC 3.2.1.52). Catalysed by hexosaminidase: MTO99_09905, MTO99_16255, MTO99_16570.
- N-Acetyl-D-mannosamine 6-phosphate <=> N-Acetylneuraminate 9-phosphate. N-Acetylneuraminate 9-phosphate + Orthophosphate <=> N-Acetyl-D-mannosamine 6-phosphate + Phosphoenolpyruvate + H2O (R04435, EC 2.5.1.56). Catalysed by N-acetylneuraminate synthase: MTO99_09885.
- Ammonia <=> L-Glutamine. ATP + L-Glutamate + Ammonia <=> ADP + Orthophosphate + L-Glutamine (R00253, EC 6.3.1.2). Catalysed by glutamine synthetase: MTO99_04370, glnA (MTO99_04380).
- Very-long-chain acyl-CoA <=> Very-long-chain alpha-carboxyacyl-CoA. ATP + Very-long-chain acyl-CoA + HCO3- <=> ADP + Orthophosphate + Very-long-chain alpha-carboxyacyl-CoA (R13256, EC 6.4.1.-). Catalysed by acetyl-CoA/propionyl-CoA/long-chain acyl-CoA carboxylase, biotin carboxylase, biotin carboxyl carrier protein: MTO99_01330; propionyl-CoA/long-chain acyl-CoA carboxylase carboxyl transferase subunit: MTO99_01370.
- (2R)-3-Sulfolactate <=> 3-Sulfopyruvate. (2R)-3-Sulfolactate + NAD+ <=> 3-Sulfopyruvate + NADH + H+ (R07136, EC 1.1.1.37). Catalysed by malate dehydrogenase: MTO99_11265.
- L-Arginine <=> L-Ornithine + Urea. L-Arginine + H2O <=> L-Ornithine + Urea (R00551, EC 3.5.3.1). Catalysed by arginase: MTO99_01955, MTO99_11365.
- L-Aspartate 4-semialdehyde <=> L-2,4-Diaminobutanoate. L-Glutamate + L-Aspartate 4-semialdehyde <=> 2-Oxoglutarate + L-2,4-Diaminobutanoate (R06977, EC 2.6.1.76). Catalysed by diaminobutyrate-2-oxoglutarate transaminase: ectB (MTO99_18530).
- Propanoyl-CoA <=> Propenoyl-CoA. Propanoyl-CoA + Oxygen <=> Propenoyl-CoA + Hydrogen peroxide (R12356, EC 1.3.3.6). Catalysed by acyl-CoA oxidase: MTO99_11285.
- 3-Oxopropanoate <=> Acetyl-CoA. 3-Oxopropanoate + CoA + NAD+ <=> Acetyl-CoA + CO2 + NADH + H+ (R00705, EC 1.2.1.18, 1.2.1.27). Catalysed by malonate-semialdehyde dehydrogenase (acetylating) / methylmalonate-semialdehyde dehydrogenase: MTO99_13225.
- 3-Oxopropanoate <=> Acetyl-CoA. 3-Oxopropanoate + CoA + NADP+ <=> Acetyl-CoA + CO2 + NADPH + H+ (R00706, EC 1.2.1.18). Catalysed by malonate-semialdehyde dehydrogenase (acetylating) / methylmalonate-semialdehyde dehydrogenase: MTO99_13225.
- O-Phospho-L-homoserine <=> L-Threonine. O-Phospho-L-homoserine + H2O <=> L-Threonine + Orthophosphate (R01466, EC 4.2.3.1). Catalysed by threonine synthase: thrC (MTO99_02010).
- 2-Hydroxy-5-carboxymethylmuconate semialdehyde <=> 5-Carboxymethyl-2-hydroxymuconate. 2-Hydroxy-5-carboxymethylmuconate semialdehyde + NAD+ + H2O <=> 5-Carboxymethyl-2-hydroxymuconate + NADH + H+ (R04418, EC 1.2.1.60). Catalysed by 5-carboxymethyl-2-hydroxymuconic-semialdehyde dehydrogenase: hpaE (MTO99_00795).
- Ascorbate <=> L-Ascorbate 6-phosphate. Protein N(pi)-phospho-L-histidine + Ascorbate <=> Protein histidine + L-Ascorbate 6-phosphate (R07671, EC 2.7.1.194). Catalysed by ascorbate PTS system EIIA or EIIAB component: MTO99_01295; ascorbate PTS system EIIB component: MTO99_01300.
- L-Ribulose 5-phosphate <=> D-Xylulose 5-phosphate (R05850, EC 5.1.3.4). Catalysed by L-ribulose-5-phosphate 4-epimerase: MTO99_17920.
- D-Galacturonate <=> D-Tagaturonate (R01983, EC 5.3.1.12). Catalysed by glucuronate isomerase: uxaC.

Name of this pathway: Metabolic pathways - Agromyces larvae
KEGG pathway alav01100
